One subsystem of CD196 (qBioTurin/EpiCell_CDifficile), a genome-scale metabolic model of Clostridioides difficile CD196: 15 reactions and 20 genes.

1. carbamoyl-phosphate synthase (glutamine-hydrolysing), EC 6.3.5.5
   H2O + 2 ATP + L-glutamine + Bicarbonate -> 2 H+ + L-glutamate(1-) + phosphate + 2 ADP + Carbamoyl phosphate  (cytosol)
   Genes: (645462.11.peg.3596 and 645462.11.peg.3597) or (645462.11.peg.3598 and 645462.11.peg.3599)

2. aspartate carbamoyltransferase, EC 2.1.3.2
   Carbamoyl phosphate + L-aspartate(1-) -> H+ + phosphate + N-Carbamoyl-L-aspartate  (cytosol)
   Genes: 645462.11.peg.201

3. dihydroorotase, EC 3.5.2.3
   H2O + (S)-dihydroorotate <-> H+ + N-Carbamoyl-L-aspartate  (cytosol)
   Genes: 645462.11.peg.1463

4. CTP synthase (glutamine), EC 6.3.4.2
   H2O + ATP + L-glutamine + UTP -> 2 H+ + L-glutamate(1-) + phosphate + ADP + CTP  (cytosol)

5. dihydoorotic acid dehydrogenase (quinone8)
   (S)-dihydroorotate + Ubiquinone-8 -> Orotate + Ubiquinol-8  (cytosol)
   Genes: (645462.11.peg.2060 or 645462.11.peg.3181) or (645462.11.peg.202 and 645462.11.peg.203)

6. Orotidine-5'-phosphate pyrophosphate phosphoribosyltransferase
   5-Phospho-alpha-D-ribose 1-diphosphate + Orotate -> Diphosphate + Orotidine 5'-phosphate  (cytosol)
   Genes: 645462.11.peg.204

7. orotidine-5'-phosphate decarboxylase, EC 4.1.1.23
   H+ + Orotidine 5'-phosphate -> CO2 + UMP  (cytosol)
   Genes: 645462.11.peg.3600

8. dihydroorotic acid (menaquinone-8)
   Menaquinone 8 + (S)-dihydroorotate -> Orotate + Menaquinol 8  (cytosol)
   Genes: (645462.11.peg.202 and 645462.11.peg.203) or 645462.11.peg.2060

9. Fumarate dependent DHORD, EC 1.3.98.1
   Fumarate + (S)-dihydroorotate -> Succinate + Orotate  (cytosol)

10. (S)-Dihydroorotateoxygen oxidoreductase, EC 1.3.99.11
   O2 + (S)-dihydroorotate -> Hydrogen peroxide + Orotate  (cytosol)
   Genes: (645462.11.peg.2060 or 645462.11.peg.3181) or (645462.11.peg.202 and 645462.11.peg.203)

11. uridine kinase (ATP:Uridine), EC 2.7.1.213, 2.7.1.48
   ATP + Uridine -> H+ + UMP + ADP  (cytosol)
   Genes: 645462.11.peg.521

12. uridine kinase (GTP:Uridine), EC 2.7.1.48
   GTP + Uridine -> H+ + UMP + GDP  (cytosol)
   Genes: 645462.11.peg.521

13. Uridine kinase (ITP:Uridine), EC 2.7.1.48
   Uridine + ITP(3-) -> H+ + UMP + IDP(3-)  (cytosol)
   Genes: 645462.11.peg.521

14. uridine kinase (dTTP:Uridine)
   dTTP + Uridine -> H+ + UMP + dTDP  (cytosol)

15. yUMP synthetase
   alpha-D-Ribose 5-phosphate + uracil <-> H2O + Pseudouridine 5-phosphate  (cytosol)
   Genes: ((645462.11.peg.116 or 645462.11.peg.1812) and 645462.11.peg.1236) or ((645462.11.peg.408 or 645462.11.peg.406) and 645462.11.peg.2591 and 645462.11.peg.2032)

Genes: 645462.11.peg.201, 645462.11.peg.3596, 645462.11.peg.3597, 645462.11.peg.3598, 645462.11.peg.3599, 645462.11.peg.2060, 645462.11.peg.3181, 645462.11.peg.202, 645462.11.peg.203, 645462.11.peg.1463, 645462.11.peg.3600, 645462.11.peg.204, 645462.11.peg.521, 645462.11.peg.116, 645462.11.peg.1812, 645462.11.peg.1236, 645462.11.peg.408, 645462.11.peg.406, 645462.11.peg.2591, 645462.11.peg.2032

Subsystem: Pyrimidine synthesis